Cecum.out.p_ctg.gfa.seq.fa.len.circular.fa.045 (ParkinsonLab/ChickenGIT_modeling): pyruvate fermentation to isobutanol (engineered)
Organism: an organism or community that the file does not name
17 reactions and 2 genes.

1. Ethanol:NAD+ oxidoreductase (rxn00543_c0), EC 1.1.1.1
   NAD + Ethanol <-> H+ + NADH + Acetaldehyde  (cytosol)
   Genes: Cecum_out_p_ctg_gfa_seq_fa_len_circular__1209064_1206512

2. Glycerol:NAD+ oxidoreductase (rxn00763_c0), EC 1.1.1.1
   NAD + Glycerol <-> H+ + NADH + D-Glyceraldehyde  (cytosol)
   Genes: Cecum_out_p_ctg_gfa_seq_fa_len_circular__1209064_1206512

3. Retinol:NAD+ oxidoreductase (rxn01530_c0), EC 1.1.1.1
   NAD + Retinol <-> H+ + NADH + Retinal  (cytosol)
   Genes: Cecum_out_p_ctg_gfa_seq_fa_len_circular__1209064_1206512

4. Propane-1,3-diol:NAD+ 1-oxidoreductase (rxn01710_c0), EC 1.1.1.1
   H+ + NADH + Propanal <-> NAD + Optal  (cytosol)
   Genes: Cecum_out_p_ctg_gfa_seq_fa_len_circular__1161998_1160847 or Cecum_out_p_ctg_gfa_seq_fa_len_circular__1209064_1206512

5. Phenylethylalcohol:NAD+ oxidoreductase (rxn01902_c0), EC 1.1.1.1
   NAD + 2-phenylethanol <-> H+ + NADH + alpha-Tolualdehyde  (cytosol)
   Genes: Cecum_out_p_ctg_gfa_seq_fa_len_circular__1209064_1206512

6. 4-Hydroxyphenylethanol:NAD+ oxidoreductase (rxn02996_c0), EC 1.1.1.1
   NAD + Tyrosol <-> H+ + NADH + 4-Hydroxyphenylacetaldehyde  (cytosol)
   Genes: Cecum_out_p_ctg_gfa_seq_fa_len_circular__1209064_1206512

7. rxn03282 (rxn03282_c0), EC 1.1.1.1
   NAD + 5beta-Cholestane-3alpha,7alpha,26-triol <-> H+ + NADH + 3alpha,7alpha-Dihydroxy-5beta-cholestan-26-al  (cytosol)
   Genes: Cecum_out_p_ctg_gfa_seq_fa_len_circular__1209064_1206512

8. 3,4-Dihydroxyphenylethyleneglycol:NAD+ oxidoreductase (rxn03333_c0), EC 1.1.1.1
   NAD + 3,4-Dihydroxyphenylethyleneglycol <-> H+ + NADH + 3,4-Dihydroxymandelaldehyde  (cytosol)
   Genes: Cecum_out_p_ctg_gfa_seq_fa_len_circular__1209064_1206512

9. 3-Methylbutanol:NAD(P) oxidoreductase (rxn03955_c0), EC 1.1.1.1
   NAD + Isoamyl alcohol <-> H+ + NADH + 3-Methylbutanal  (cytosol)
   Genes: Cecum_out_p_ctg_gfa_seq_fa_len_circular__1209064_1206512

10. 1-hydroxymethylnaphthalene:NAD+ oxidoreductase (rxn04726_c0), EC 1.1.1.1
   NAD + 1-Naphthalenemethanol <-> H+ + NADH + 1-Naphthaldehyde  (cytosol)
   Genes: Cecum_out_p_ctg_gfa_seq_fa_len_circular__1209064_1206512

11. (2-naphthyl)methanol:NAD+ oxidoreductase (rxn04736_c0), EC 1.1.1.1
   NAD + (2-Naphthyl)methanol <-> H+ + NADH + 2-Naphthaldehyde  (cytosol)
   Genes: Cecum_out_p_ctg_gfa_seq_fa_len_circular__1209064_1206512

12. Trichloroethanol:NAD+ oxidoreductase (rxn04908_c0), EC 1.1.1.1
   H+ + NADH + Chloral hydrate -> H2O + NAD + Trichloroethanol  (cytosol)
   Genes: Cecum_out_p_ctg_gfa_seq_fa_len_circular__1209064_1206512

13. alcophosphamide:NAD+ oxidoreductase (rxn11809_c0), EC 1.1.1.1
   H+ + NADH + Aldophosphamide <-> NAD + Alcophosphamide  (cytosol)
   Genes: Cecum_out_p_ctg_gfa_seq_fa_len_circular__1209064_1206512

14. 2-phenyl-1,3-propanediol monocarbamate:NAD+ oxidoreductase (rxn11834_c0), EC 1.1.1.1
   NAD + 2-Phenyl-1,3-propanediol monocarbamate <-> H+ + NADH + 3-Carbamoyl-2-phenylpropionaldehyde  (cytosol)
   Genes: Cecum_out_p_ctg_gfa_seq_fa_len_circular__1209064_1206512

15. 4-hydroxy-5-phenyltetrahydro-1,3-oxazin-2-one:NAD+ oxidoreductase (rxn11838_c0), EC 1.1.1.1
   NAD + 4-Hydroxy-5-phenyltetrahydro-1,3-oxazin-2-one <-> H+ + NADH + 5-Phenyl-1,3-oxazinane-2,4-dione  (cytosol)
   Genes: Cecum_out_p_ctg_gfa_seq_fa_len_circular__1209064_1206512

16. trans-3-Chloro-2-propene-1-ol:NAD+ oxidoreductase (rxn14054_c0), EC 1.1.1.1
   NAD + trans-3-Chloro-2-propene-1-ol <-> H+ + NADH + 3-Chloroallyl aldehyde  (cytosol)
   Genes: Cecum_out_p_ctg_gfa_seq_fa_len_circular__1209064_1206512

17. cis-3-Chloro-2-propene-1-ol:NAD+ oxidoreductase (rxn14089_c0), EC 1.1.1.1
   NAD + cis-3-Chloro-2-propene-1-ol <-> H+ + NADH + cis-3-Chloroallyl aldehyde  (cytosol)
   Genes: Cecum_out_p_ctg_gfa_seq_fa_len_circular__1209064_1206512

Genes: Cecum_out_p_ctg_gfa_seq_fa_len_circular__1209064_1206512, Cecum_out_p_ctg_gfa_seq_fa_len_circular__1161998_1160847